Pentose phosphate pathway - Helicobacter cetorum MIT 99-5656
KEGG pathway hcm00030
Organism: Helicobacter cetorum MIT 99-5656 (Prokaryotes > Bacteria > Campylobacterota > Helicobacter)
The steps and any description are KEGG's general ones. This genome's genes are matched to them by orthology.
Class: Metabolism > Carbohydrate metabolism

## Pentose phosphate pathway, non-oxidative phase, fructose-6P => ribose-5P (module M00007, complete in this genome)
1. D-Fructose 6-phosphate + D-Glyceraldehyde 3-phosphate <=> D-Erythrose 4-phosphate + D-Xylulose 5-phosphate (R01067, EC 2.2.1.1). Catalysed by transketolase: HCD_06445.
2. D-Erythrose 4-phosphate + D-Fructose 6-phosphate <=> Sedoheptulose 7-phosphate + D-Glyceraldehyde 3-phosphate. Sedoheptulose 7-phosphate + D-Glyceraldehyde 3-phosphate <=> D-Erythrose 4-phosphate + D-Fructose 6-phosphate (R08575, EC 2.2.1.2). Catalysed by transaldolase: HCD_04415.
3. Sedoheptulose 7-phosphate + D-Glyceraldehyde 3-phosphate <=> D-Ribose 5-phosphate + D-Xylulose 5-phosphate (R01641, EC 2.2.1.1). Catalysed by transketolase: HCD_06445.
4. D-Xylulose 5-phosphate <=> D-Ribulose 5-phosphate. D-Ribulose 5-phosphate <=> D-Xylulose 5-phosphate (R01529, EC 5.1.3.1). Catalysed by ribulose-phosphate 3-epimerase: HCD_04705.
5. D-Ribulose 5-phosphate <=> D-Ribose 5-phosphate. D-Ribose 5-phosphate <=> D-Ribulose 5-phosphate (R01056, EC 5.3.1.6). Catalysed by ribose 5-phosphate isomerase B: HCD_01390.

## Entner-Doudoroff pathway, glucose-6P => glyceraldehyde-3P + pyruvate (module M00008, complete in this genome)
1. beta-D-Glucose 6-phosphate => D-Glucono-1,5-lactone 6-phosphate. beta-D-Glucose 6-phosphate + NADP+ <=> D-Glucono-1,5-lactone 6-phosphate + NADPH + H+ (R02736, EC 1.1.1.363, 1.1.1.49). Catalysed by glucose-6-phosphate 1-dehydrogenase: HCD_08450.
2. D-Glucono-1,5-lactone 6-phosphate => 6-Phospho-D-gluconate. D-Glucono-1,5-lactone 6-phosphate + H2O <=> 6-Phospho-D-gluconate (R02035, EC 3.1.1.31). Catalysed by 6-phosphogluconolactonase: HCD_08455.
3. 6-Phospho-D-gluconate => 2-Dehydro-3-deoxy-6-phospho-D-gluconate. 6-Phospho-D-gluconate <=> 2-Dehydro-3-deoxy-6-phospho-D-gluconate + H2O (R02036, EC 4.2.1.12). Catalysed by phosphogluconate dehydratase: HCD_08445.
4. 2-Dehydro-3-deoxy-6-phospho-D-gluconate <=> D-Glyceraldehyde 3-phosphate + Pyruvate (R05605, EC 4.1.2.14). Catalysed by 2-dehydro-3-deoxyphosphogluconate aldolase / (4S)-4-hydroxy-2-oxoglutarate aldolase: HCD_08440.

## Pentose phosphate pathway (Pentose phosphate cycle) (module M00004, partly present)
1. beta-D-Glucose 6-phosphate => D-Glucono-1,5-lactone 6-phosphate. Reaction R02736 (HCD_08450), as in step 1 of module M00008. Alternatively: beta-D-Glucose 6-phosphate + NAD+ <=> D-Glucono-1,5-lactone 6-phosphate + NADH + H+ (R10907, EC 1.1.1.363). Catalysed by glucose-6-phosphate 1-dehydrogenase: HCD_08450.
2. D-Glucono-1,5-lactone 6-phosphate => 6-Phospho-D-gluconate. Reaction R02035 (HCD_08455), as in step 2 of module M00008.
3. 6-Phospho-D-gluconate => D-Ribulose 5-phosphate. Reaction R01528 or R10221. No gene is listed for this step.
4. D-Ribulose 5-phosphate <=> D-Xylulose 5-phosphate. Reaction R01529 (HCD_04705), as in step 4 of module M00007.
5. From the product of step 3: D-Ribulose 5-phosphate <=> D-Ribose 5-phosphate. Reaction R01056 (HCD_01390), as in step 5 of module M00007.
6. D-Ribose 5-phosphate + D-Xylulose 5-phosphate <=> Sedoheptulose 7-phosphate + D-Glyceraldehyde 3-phosphate. Reaction R01641 (HCD_06445), as in step 3 of module M00007.
7. Sedoheptulose 7-phosphate + D-Glyceraldehyde 3-phosphate <=> D-Erythrose 4-phosphate + D-Fructose 6-phosphate. Reaction R08575 (HCD_04415), as in step 2 of module M00007.
8. D-Erythrose 4-phosphate + D-Xylulose 5-phosphate <=> D-Fructose 6-phosphate + D-Glyceraldehyde 3-phosphate. Reaction R01067 (HCD_06445), as in step 1 of module M00007.
9. D-Fructose 6-phosphate <=> alpha-D-Glucose 6-phosphate. alpha-D-Glucose 6-phosphate <=> D-Fructose 6-phosphate (R13199, EC 5.3.1.9). Catalysed by glucose-6-phosphate isomerase: pgi (HCD_08480).
10. alpha-D-Glucose 6-phosphate <=> beta-D-Glucose 6-phosphate (R02739, EC 5.3.1.9). Catalysed by glucose-6-phosphate isomerase: pgi.

## Further reactions
- D-Fructose 1,6-bisphosphate <=> D-Glyceraldehyde 3-phosphate. D-Fructose 1,6-bisphosphate <=> Glycerone phosphate + D-Glyceraldehyde 3-phosphate (R01068, EC 4.1.2.13). Catalysed by fructose-bisphosphate aldolase, class II: HCD_03050.
- D-Ribose 5-phosphate <=> 5-Phospho-alpha-D-ribose 1-diphosphate. ATP + D-Ribose 5-phosphate <=> AMP + 5-Phospho-alpha-D-ribose 1-diphosphate (R01049, EC 2.7.6.1). Catalysed by ribose-phosphate pyrophosphokinase: HCD_06830.
- D-Fructose 1,6-bisphosphate => D-Fructose 6-phosphate. D-Fructose 1,6-bisphosphate + H2O <=> D-Fructose 6-phosphate + Orthophosphate (R00762, EC 3.1.3.11). Catalysed by fructose-1,6-bisphosphatase I: HCD_04700.
- alpha-D-Glucose 6-phosphate <=> beta-D-Fructose 6-phosphate (R02740, EC 5.3.1.9). Catalysed by glucose-6-phosphate isomerase: pgi.
- alpha-D-Ribose 1-phosphate <=> D-Ribose 5-phosphate (R01057, EC 5.4.2.2, 5.4.2.7). Catalysed by phosphopentomutase: HCD_02755; phosphomannomutase / phosphoglucomutase: HCD_00480.
- 2-Deoxy-D-ribose 1-phosphate <=> 2-Deoxy-D-ribose 5-phosphate (R02749, EC 5.4.2.7). Catalysed by phosphopentomutase: HCD_02755.

## Modules complete in this genome
- PRPP biosynthesis, ribose-5P => PRPP (M00005)
- Pentose phosphate pathway, non-oxidative phase, fructose-6P => ribose-5P (M00007)
- Entner-Doudoroff pathway, glucose-6P => glyceraldehyde-3P + pyruvate (M00008)
